Organism: Homo sapiens
Category: Metabolite Pathway / Metabolic

Description:
A triglyceride (TG, triacylglycerol, TAG, or triacylglyceride) is an ester derived from glycerol and three fatty acids. Triglycerides are the main constituents of body fat in humans and other animals, as well as vegetable fat. They are also present in the blood to enable the bidirectional transference of adipose fat and blood glucose from the liver, and are a major component of human skin oils. (Wikipedia) De novo biosynthesis of triglycerides is also known as the phosphatidic acid pathway, and it is mainly associated with the liver and adipose tissue. All membrane-localized enzymes are coloured dark green in the image. First, dihydroxyacetone phosphate (or glycerone phosphate) from glycolysis is used by the cytosolic enzyme glycerol-3-phosphate dehydrogenase [NAD(+)] to synthesize sn-glycerol 3-phosphate. Second, the mitochondrial outer membrane enzyme glycerol-3-phosphate acyltransferase esterifies an acyl-group to the sn-1 position of sn-glycerol 3-phosphate to form 1-acyl-sn-glycerol 3-phosphate (lysophosphatidic acid or LPA). The next three steps are localized to the endoplasmic reticulum membrane. The enzyme 1-acyl-sn-glycerol-3-phosphate acyltransferase converts LPA into phosphatidic acid (1,2-diacyl-sn-glycerol 3-phosphate) by esterifying an acyl-group to the sn-2 position of the glycerol backbone. Next, magnesium-dependent phosphatidate phosphatase catalyzes the conversion of phosphatidic acid into diacylglycerol. Last, the enzyme diacylglycerol O-acyltransferase synthesizes triacylglycerol from diacylglycerol and a fatty acyl-CoA.

Reactions and transport:
1. NADH + Dihydroxyacetone phosphate + Hydrogen Ion => NAD + Glycerol 3-phosphate; enzyme: Glycerol-3-phosphate dehydrogenase [NAD(+)], cytoplasmic (GPD1)
2. Osbondoyl-CoA + Glycerol 3-phosphate => Coenzyme A + LPA(22:5(4Z,7Z,10Z,13Z,16Z)/0:0); enzyme: Glycerol-3-phosphate acyltransferase 1, mitochondrial (GPAM)
3. LPA(22:5(4Z,7Z,10Z,13Z,16Z)/0:0) + Myristoleoyl-CoA => Coenzyme A + PA(22:5(4Z,7Z,10Z,13Z,16Z)/14:1(9Z)); enzyme: 1-acyl-sn-glycerol-3-phosphate acyltransferase alpha (AGPAT1)
4. Water + PA(22:5(4Z,7Z,10Z,13Z,16Z)/14:1(9Z)) => Phosphate + DG(22:5(4Z,7Z,10Z,13Z,16Z)/14:1(9Z)/0:0); enzyme: Phosphatidate phosphatase LPIN1 (LPIN1)
5. alpha-Linolenoyl-CoA + DG(22:5(4Z,7Z,10Z,13Z,16Z)/14:1(9Z)/0:0) => TG(22:5(4Z,7Z,10Z,13Z,16Z)/14:1(9Z)/18:3(9Z,12Z,15Z)) + Coenzyme A; enzyme: Diacylglycerol O-acyltransferase 1 (DGAT1)

Linked pathways:
Glycolysis via Dihydroxyacetone phosphate

Proteins:
Glycerol-3-phosphate acyltransferase 1, mitochondrial (GPAM, Q9HCL2); Glycerol-3-phosphate dehydrogenase [NAD(+)], cytoplasmic (GPD1, P21695); 1-acyl-sn-glycerol-3-phosphate acyltransferase alpha (AGPAT1, Q99943); Diacylglycerol O-acyltransferase 1 (DGAT1, O75907); Phosphatidate phosphatase LPIN1 (LPIN1, Q14693)

Metabolites:
Coenzyme A; DG(22:5(4Z,7Z,10Z,13Z,16Z)/14:1(9Z)/0:0); Dihydroxyacetone phosphate; Glycerol 3-phosphate; Hydrogen Ion; LPA(22:5(4Z,7Z,10Z,13Z,16Z)/0:0); Myristoleoyl-CoA; NAD; NADH; Osbondoyl-CoA; PA(22:5(4Z,7Z,10Z,13Z,16Z)/14:1(9Z)); Phosphate; TG(22:5(4Z,7Z,10Z,13Z,16Z)/14:1(9Z)/18:3(9Z,12Z,15Z)); Water; alpha-Linolenoyl-CoA

References:
PMID 18238778, PMID 21873652, PMID 16214399, PMID 8944226, PMID 24549054, PMID 7772607, PMID 14702039, PMID 17974005

Pathway: De Novo Triacylglycerol Biosynthesis TG(22:5(4Z,7Z,10Z,13Z,16Z)/14:1(9Z)/18:3(9Z,12Z,15Z)) (SMP0025486, PW026361)